Energy Metabolism in an organism or community that the file does not name
Subsystem of SRR9220502.asm1 (Gibbons-Lab/2021_microbiome_course_data), a genome-scale metabolic model of an organism or community that the file does not name. It holds 7 reactions and 15 genes.
The model file names no subsystems; reactions are grouped by the subsystem or pathway that their identifiers have in BiGG, VMH, KEGG or MetaCyc, so a group may be only a fragment of its pathway.

1. Cytochrome-c oxidase (2 protons translocated) periplasm, EC 1.9.3.1
   2 Ferrocytochrome C [cytosol] + 4 H+ [cytosol] + 0.5 O2 [cytosol] -> 2 Ferricytochrome c [cytosol] + H2O [cytosol] + 2 H+ [periplasm]
   Genes: k141_127_63 and k141_127_64

2. Cytochrome b Cytochrome c electron transfer
   Ferricytochrome c + Ferrocytochrome c C42H53FeN8O6S2 <-> Ferricytochrome b + Ferrocytochrome C  (cytosol)
   Genes: k141_94_173

3. Cytochrome b Menaquinone oxidoreductase
   2 Ferricytochrome b [cytosol] + Menaquinol 8 [cytosol] -> 2 Ferrocytochrome c C42H53FeN8O6S2 [cytosol] + 2 H+ [periplasm] + Menaquinone 8 [cytosol]
   Genes: k141_30_300

4. Menaquinone:FAD oxidoreductase
   FADH2 + Menaquinone 8 -> FAD + Menaquinol 8  (cytosol)
   Genes: k141_108_69 or k141_30_271 or k141_30_272

5. Menaquinone cytochrome oxidoreductase (periplasmic) 3 proton translocated / 2e-
   2 Ferricytochrome c [cytosol] + H+ [cytosol] + Menaquinol 8 [cytosol] -> 2 Ferrocytochrome C [cytosol] + 3 H+ [periplasm] + Menaquinone 8 [cytosol]
   Genes: k141_81_28

6. Formate Dehydrogenase (menaquinone-8) (periplasm) 2 protons, EC 1.2.2.1
   Formate [periplasm] + 3 H+ [cytosol] + Menaquinone 8 [cytosol] -> CO2 [periplasm] + 2 H+ [periplasm] + Menaquinol 8 [cytosol]
   Genes: k141_16_21 and k141_16_22

7. Hydrogenase (menaquinone8: 2 protons)
   Hydrogen [cytosol] + 2 H+ [cytosol] + Menaquinone 8 [cytosol] -> 2 H+ [extracellular space] + Menaquinol 8 [cytosol]
   Genes: k141_29_44 and k141_35_127 and k141_35_441 and k141_35_442 and k141_35_459

Genes: k141_127_63, k141_127_64, k141_94_173, k141_30_300, k141_81_28, k141_108_69, k141_30_271, k141_30_272, k141_16_21, k141_16_22, k141_29_44, k141_35_127, k141_35_441, k141_35_442, k141_35_459